A KEGG organism pathway
Organism: Streptomyces sp. CLI2509 (Prokaryotes > Bacteria > Actinomycetota > Streptomyces)
Derived from the reference map by orthology, which does not show that the pathway is active here.
Only part of this genome's gene assignments is listed here.

Reactions
  D-Glucose 1-phosphate => UDP-glucose. UTP + D-Glucose 1-phosphate <=> Diphosphate + UDP-glucose (R00289, EC 2.7.7.9). Catalysed by UTP--glucose-1-phosphate uridylyltransferase: CAC01_18095.
  L-Glutamine => Carbamoyl phosphate. 2 ATP + L-Glutamine + HCO3- + H2O <=> 2 ADP + Orthophosphate + L-Glutamate + Carbamoyl phosphate (R00575, EC 6.3.5.5). Catalysed by carbamoyl-phosphate synthase large subunit: carB (CAC01_27235).

This pathway is Biosynthesis of cofactors - Streptomyces sp. CLI2509.
KEGG pathway stcl01240
Class: Pathway map
